One subsystem of NP_bin_27_pep (JianfengLiu1/Biohydrogen_GEMs_iMeta), a genome-scale metabolic model of an organism or community that the file does not name: 6 reactions and 7 genes.
The model file names no subsystems; reactions are grouped by the subsystem or pathway that their identifiers have in BiGG, VMH, KEGG or MetaCyc, so a group may be only a fragment of its pathway.

1. 2-Oxogluterate dehydrogenase, EC 1.2.1.52, 1.2.4.2, 1.8.1.4, 2.3.1.61
   2-Oxoglutarate + Coenzyme A + Nicotinamide adenine dinucleotide -> CO2 + Nicotinamide adenine dinucleotide - reduced + Succinyl-CoA  (cytosol)
   Genes: NP_bin_27_GM002081

2. Succinyl-CoA synthetase (ADP-forming), EC 6.2.1.5
   ATP + Coenzyme A + Succinate <-> ADP + Phosphate + Succinyl-CoA  (cytosol)
   Genes: NP_bin_27_GM000292 or (NP_bin_27_GM000292 and NP_bin_27_GM000293)

3. Fumarate reductase
   Fumarate + Menaquinol 8 -> Menaquinone 8 + Succinate  (cytosol)
   Genes: NP_bin_27_GM000828

4. Fumarase, EC 4.2.1.2
   Fumarate + H2O <-> L-Malate  (cytosol)
   Genes: NP_bin_27_GM000646 and NP_bin_27_GM000647

5. Malate dehydrogenase, EC 1.1.1.299, 1.1.1.37
   L-Malate + Nicotinamide adenine dinucleotide <-> H+ + Nicotinamide adenine dinucleotide - reduced + Oxaloacetate  (cytosol)
   Genes: NP_bin_27_GM000535

6. Succinate dehydrogenase, EC 1.3.5.1
   Flavin adenine dinucleotide reduced + Fumarate -> Flavin adenine dinucleotide oxidized + Succinate  (cytosol)
   Genes: NP_bin_27_GM000828

Genes: NP_bin_27_GM002081, NP_bin_27_GM000828, NP_bin_27_GM000646, NP_bin_27_GM000647, NP_bin_27_GM000535, NP_bin_27_GM000292, NP_bin_27_GM000293

Subsystem: Citric Acid Cycle